One subsystem of gapfilled_cpd00050_c0 (C-CoMP-STC/GEM-mit1002), a genome-scale metabolic model of an organism or community that the file does not name: 5 reactions and 3 genes.
The model file names no subsystems; reactions are grouped by the subsystem or pathway that their identifiers have in BiGG, VMH, KEGG or MetaCyc, so a group may be only a fragment of its pathway.

1. sn-Glycero-3-phosphocholine glycerophosphohydrolase, EC 3.1.4.2, 3.1.4.46
   H2O + Glycerophosphocholine → H+ + Glycerol-3-phosphate + Choline  (cytosol)
   Genes: 478

2. sn-Glycerol-3-phosphate:NADP+ 2-oxidoreductase, EC 1.1.1.94
   NADP + Glycerol-3-phosphate ⇌ NADPH + H+ + Glycerone-phosphate  (cytosol)
   Genes: 471

3. sn-Glycerol-3-phosphate:NAD+ 2-oxidoreductase, EC 1.1.1.8, 1.1.1.94
   NAD + Glycerol-3-phosphate ⇌ NADH + H+ + Glycerone-phosphate  (cytosol)
   Genes: 471

4. sn-Glycerol-3-phosphate:(acceptor) 2-oxidoreductase, EC 1.1.5.3, 1.1.99.5
   FAD + H+ + Glycerol-3-phosphate ⇌ Glycerone-phosphate + FADH2  (cytosol)
   Genes: 193

5. sn-Glycero-3-phosphoethanolamine glycerophosphohydrolase, EC 3.1.4.2, 3.1.4.46
   H2O + Glycerophosphoethanolamine → H+ + Glycerol-3-phosphate + Aminoethanol  (cytosol)
   Genes: 478

Subsystem: Glycerophospholipid metabolism